S61_minglc_871_04-11-2021 (andreas-wagner-uzh/community-assembly-2022): Terpenoid backbone biosynthesis
Organism: an organism or community that the file does not name
3 reactions.
The model file names no subsystems; reactions are grouped by the subsystem or pathway that their identifiers have in BiGG, VMH, KEGG or MetaCyc, so a group may be only a fragment of its pathway.

1. trans,trans-Farnesyl-diphosphate:isopentenyl-diphosphate (R02061)
   ipdp + Farnesyldiphosphate → PPi + Geranylgeranyl diphosphate  (cytosol)

2. rxn01487 (R02063)
   3 NADPH + 3 H+ + Geranylgeranyl diphosphate → 3 NADP + Phytyl diphosphate  (cytosol)

3. Z-farnesyl diphosphate synthase (R08528)
   ipdp + Geranyldiphosphate → PPi + (2Z,6E)-Farnesyl diphosphate  (cytosol)